Generated by homology with MetaCyc database (JunGeng/Microbiota-D3): anhydromuropeptides recycling I
Organism: Streptococcus salivarius
6 reactions and 6 genes.

1. N-acetylglucosamine-6-phosphate deacetylase, EC 3.5.1.25
   N-Acetyl-D-glucosamine 6-phosphate + H2O => acetate + D-Glucosamine phosphate  (system)
   Genes: WP_038676963.1

2. phosphoglucosamine mutase, EC 5.4.2.10
   D-Glucosamine phosphate <=> alpha-D-glucosamine 1-phosphate  (system)
   Genes: WP_038675759.1

3. glucosamine-1-phosphate N-acetyltransferase;glucosamine-1-phosphate acetyltransferase, EC 2.3.1.157
   acetyl-CoA + alpha-D-glucosamine 1-phosphate => CoA + N-acetyl-alpha-D-glucosamine 1-phosphate + H+  (system)
   Genes: WP_014633437.1

4. UDP-N-acetylglucosamine pyrophosphorylase;N-acetylglucosamine-1-phosphate uridylyltransferase;N-acetylglucosamine-1-phosphate uridyltransferase;UDP-N-acetylglucosamine diphosphorylase, EC 2.7.7.23
   N-acetyl-alpha-D-glucosamine 1-phosphate + H+ + UTP => diphosphate + UDP-N-acetyl-alpha-D-glucosamine  (system)
   Genes: WP_014633437.1

5. UDP-N-acetylglucosamine 1-carboxyvinyltransferase;UDP-N-acetylglucosamine enolpyruvyl transferase, EC 2.5.1.7
   phosphoenolpyruvate + UDP-N-acetyl-alpha-D-glucosamine => phosphate + UDP-N-acetyl-alpha-D-glucosamine-enolpyruvate  (system)
   Genes: WP_002884638.1 or WP_038675881.1

6. UDP-N-acetylenolpyruvylglucosamine reductase;UDP-N-acetylenolpyruvoylglucosamine reductase, EC 1.3.1.98
   NADPH + H+ + UDP-N-acetyl-alpha-D-glucosamine-enolpyruvate => NADP+ + UDP-N-acetyl-alpha-D-muramate  (system)
   Genes: WP_022496810.1

Genes: WP_038675759.1, WP_014633437.1, WP_022496810.1, WP_002884638.1, WP_038675881.1, WP_038676963.1